# De Novo Triacylglycerol Biosynthesis TG(14:1(9Z)/15:0/16:0) (SMP0095811, PW096834)

Organism: Drosophila melanogaster
Category: Metabolic

## Description
A triglyceride (TG, triacylglycerol, TAG, or triacylglyceride) is an ester derived from glycerol and three fatty acids. Triglycerides are the main constituents of body fat in humans and other animals, as well as vegetable fat (Wikipedia). De novo biosynthesis of triglycerides is also known as the phosphatidic acid pathway. All membrane-localized enzymes are coloured dark green in the image. First, dihydroxyacetone phosphate (or glycerone phosphate) from glycolysis is used by the cytoplasmic enzyme glycerol-3-phosphate dehydrogenase [NAD(+)] to synthesize sn-glycerol 3-phosphate. Second, the mitochondrial outer membrane enzyme glycerol-3-phosphate acyltransferase esterifies an acyl-group to the sn-1 position of sn-glycerol 3-phosphate to form 1-acyl-sn-glycerol 3-phosphate (lysophosphatidic acid or LPA). The next three steps are localized to the endoplasmic reticulum membrane. The enzyme 1-acyl-sn-glycerol-3-phosphate acyltransferase converts LPA into phosphatidic acid (1,2-diacyl-sn-glycerol 3-phosphate) by esterifying an acyl-group to the sn-2 position of the glycerol backbone. Next, phosphatidate phosphatase catalyzes the conversion of phosphatidic acid into diacylglycerol. Last, the enzyme diacylglycerol O-acyltransferase synthesizes triacylglycerol from diacylglycerol and a fatty acyl-CoA.

## Reactions and transport
1. NADH + Dihydroxyacetone phosphate + Hydrogen Ion => NAD + Glycerol 3-phosphate; enzyme: Glycerol-3-phosphate dehydrogenase [NAD(+)], cytoplasmic (Gpdh)
2. Myristoleoyl-CoA + Glycerol 3-phosphate => Coenzyme A + LPA(14:1(9Z)/0:0); enzyme: BcDNA.GH07066 (mino)
3. Transport: LPA(14:1(9Z)/0:0) [Mitochondrial Outer Membrane] => LPA(14:1(9Z)/0:0) [Endoplasmic Reticulum Membrane]
4. Pentadecanoyl-CoA + LPA(14:1(9Z)/0:0) => Coenzyme A + PA(14:1(9Z)/15:0); enzyme: 1-acyl-sn-glycerol-3-phosphate acyltransferase (Agpat1)
5. Water + PA(14:1(9Z)/15:0) => DG(14:1(9Z)/15:0/0:0) + Phosphate; enzyme: Phosphatidate phosphatase (wun)
6. Palmityl-CoA + DG(14:1(9Z)/15:0/0:0) => Coenzyme A + TG(14:1(9Z)/15:0/16:0); enzyme: O-acyltransferase (CG8112)

## Linked pathways
Glycolysis via Dihydroxyacetone phosphate

## Proteins
Putative phosphatidate phosphatase (wun, Q9V576); BcDNA.GH07066 (mino, Q9Y137); O-acyltransferase (CG8112, Q8MYW9); 1-acyl-sn-glycerol-3-phosphate acyltransferase (Agpat1, Q9VYJ4); Glycerol-3-phosphate dehydrogenase [NAD(+)], cytoplasmic (Gpdh, Q9VML0)

## Metabolites
Coenzyme A; DG(14:1(9Z)/15:0/0:0); Dihydroxyacetone phosphate; Glycerol 3-phosphate; Hydrogen Ion; LPA(14:1(9Z)/0:0); Myristoleoyl-CoA; NAD; NADH; PA(14:1(9Z)/15:0); Palmityl-CoA; Pentadecanoyl-CoA; Phosphate; TG(14:1(9Z)/15:0/16:0); Water